# Degradation of aromatic compounds - Frieseomelitta varia
KEGG pathway fvi01220
Organism: Frieseomelitta varia (Eukaryotes > Animals > Insects > Hymenoptera)
Projected from a reference pathway through KEGG orthologs, so not all of it need apply to this organism.
Class: Pathway map

Reactions
- epsilon-Caprolactone => 6-Hydroxyhexanoic acid. epsilon-Caprolactone + H2O <=> 6-Hydroxyhexanoic acid (R03751, EC 3.1.1.17). Catalysed by gluconolactonase: 122535005, 122535006.
- 6-Hydroxyhexanoic acid => Adipate semialdehyde. 6-Hydroxyhexanoic acid + NADP+ <=> Adipate semialdehyde + NADPH + H+ (R05231, EC 1.1.1.2). Catalysed by alcohol dehydrogenase (NADP+): 122529612, 122535273.
- 1-Hydroxymethylnaphthalene => 1-Naphthaldehyde. 1-Hydroxymethylnaphthalene + NAD+ <=> 1-Naphthaldehyde + NADH + H+ (R06917, EC 1.1.1.1). Catalysed by S-(hydroxymethyl)glutathione dehydrogenase / alcohol dehydrogenase: Fdh (122527583).
- (2-Naphthyl)methanol => 2-Naphthaldehyde. (2-Naphthyl)methanol + NAD+ <=> 2-Naphthaldehyde + NADH + H+ (R06927, EC 1.1.1.1). Catalysed by S-(hydroxymethyl)glutathione dehydrogenase / alcohol dehydrogenase: Fdh.
